Clostridium difficile CD196 (MrKort/sbml-glpk_converter): Tryptophan metabolism
Organism: Clostridioides difficile CD196
4 reactions and 4 genes.

- 2 Acetyl-CoA <-> CoA + Acetoacetyl-CoA in the cytosol. acetyl-CoA C-acetyltransferase (EC 2.3.1.9), encoded by 645462.11.peg.2923 or 645462.11.peg.985 or 645462.11.peg.2923 or 645462.11.peg.2672.
- chorismate + L-glutamine -> H+ + L-glutamate(1-) + pyruvate + anthranilate in the cytosol. anthranilate synthase (EC 4.1.3.27), encoded by 645462.11.peg.1099.
- Ammonium + chorismate -> H+ + H2O + pyruvate + anthranilate in the cytosol. anthranilate synthase 2 (EC 4.1.3.27), encoded by 645462.11.peg.1099.
- H+ + NADH + L-tryptophan -> NAD+ + Ammonium + Indole-3-propionate in the cytosol. Tryptophan deamination, forming indole-3-propionate (hypothetical reaction), no gene assigned.